bsubtilis (hollowjellyfish0405/GEM-Analysis-gapseq-AlphaGEM-Zebrafish): genome-scale metabolic model of an organism or community that the file does not name
File gapseq.xml in the GitHub repository hollowjellyfish0405/GEM-Analysis-gapseq-AlphaGEM-Zebrafish.
gapseq version: 1.4.0 7783df4e; Sequence DB md5sum: 954ab58 (2024-11-06, Bacteria)

The model has 2787 reactions, 2341 metabolites and 921 genes. Metabolites by compartment: cytosol 2108, extracellular space 210, periplasm 23.

Subsystems (reactions, genes):
- Reactions with no subsystem: 366, 169
- Exchange and demand reactions: 211, 0
- oleate beta-oxidation: 113, 15
- nicotine degradation IV: 109, 5
- melatonin degradation I: 107, 4
- nicotine degradation V: 106, 4
- palmitate biosynthesis II (type II fatty acid synthase): 95, 12
- stearate biosynthesis II (bacteria and plants): 95, 12
- 1,5-anhydrofructose degradation: 92, 6
- PWY-8279: 86, 13
- acetone degradation I (to methylglyoxal): 86, 2
- vanillin biosynthesis I: 86, 2
- bupropion degradation: 86, 2
- acetone degradation III (to propane-1,2-diol): 86, 2
- fatty acid salvage: 81, 11
- stearate biosynthesis IV: 81, 11
- phytol degradation: 80, 22
- serotonin degradation: 79, 18
- anteiso-branched-chain fatty acid biosynthesis: 71, 23
- odd iso-branched-chain fatty acid biosynthesis: 71, 23
- even iso-branched-chain fatty acid biosynthesis: 71, 23
- 2-methyl-branched fatty acid beta-oxidation: 70, 14
- fatty acid beta-oxidation I: 67, 8
- valproate beta-oxidation: 66, 15
- sphingosine and sphingosine-1-phosphate metabolism: 63, 25
- type I lipoteichoic acid biosynthesis (S. aureus): 63, 7
- platensimycin biosynthesis: 62, 11
- palmitoleate biosynthesis I (from (5Z)-dodec-5-enoate): 62, 12
- fatty acid elongation -- saturated: 61, 12
- fatty acid beta-oxidation II (peroxisome): 60, 8
- benzoyl-CoA biosynthesis: 60, 8
- fatty acid beta-oxidation VI (peroxisome): 60, 8
- mycolate biosynthesis: 60, 26
- (8E,10E)-dodeca-8,10-dienol biosynthesis: 59, 10
- noradrenaline and adrenaline degradation: 58, 16
- streptorubin B biosynthesis: 58, 22
- 8-amino-7-oxononanoate biosynthesis I: 57, 13
- octane oxidation: 56, 14
- fatty acid alpha-oxidation II: 56, 14
- ceramide degradation by alpha-oxidation: 56, 14
- ceramide and sphingolipid recycling and degradation (yeast): 56, 14
- (5Z)-dodecenoate biosynthesis I: 56, 11
- gondoate biosynthesis (anaerobic): 56, 11
- oleate biosynthesis IV (anaerobic): 56, 11
- (5Z)-dodecenoate biosynthesis II: 56, 11
- MUC-GLYCAN DEG: 54, 3
- tetradecanoate biosynthesis (mitochondria): 53, 13
- heterolactic fermentation: 52, 18
- cis-vaccenate biosynthesis: 52, 12
- pyrimidine deoxyribonucleotides de novo biosynthesis I: 49, 53
- suberin monomers biosynthesis: 49, 6
- putrescine degradation III: 48, 13
- pyrimidine deoxyribonucleotides de novo biosynthesis III: 47, 52
- cutin biosynthesis: 47, 3
- stearate biosynthesis I (animals and fungi): 47, 3
- sporopollenin precursors biosynthesis: 47, 3
- octanoyl-[acyl-carrier protein] biosynthesis (mitochondria, yeast): 47, 12
- L-tryptophan degradation V (side chain pathway): 46, 15
- aromatic biogenic amine degradation (bacteria): 44, 12
- adipate biosynthesis: 44, 10
- adipate degradation: 44, 10
- pyrimidine deoxyribonucleotides biosynthesis from CTP: 43, 50
- glycolysis I (from glucose 6-phosphate): 43, 13
- ethanol degradation II: 43, 17
- glycolysis III (from glucose): 42, 13
- L-tryptophan degradation X (mammalian, via tryptamine): 42, 13
- dopamine degradation: 42, 12
- phenylacetate degradation I (aerobic): 42, 8
- benzoyl-CoA degradation I (aerobic): 42, 8
- stearate biosynthesis III (fungi): 42, 24
- cholesterol degradation to androstenedione I (cholesterol oxidase): 41, 5
- cholesterol degradation to androstenedione II (cholesterol dehydrogenase): 41, 5
- docosahexaenoate biosynthesis III (6-desaturase, mammals): 41, 6
- (4Z,7Z,10Z,13Z,16Z)-docosapentaenoate biosynthesis (6-desaturase): 41, 6
- methyl ketone biosynthesis (engineered): 41, 5
- 8-amino-7-oxononanoate biosynthesis IV: 40, 10
- palmitate biosynthesis I (type I fatty acid synthase): 40, 26
- glycolysis II (from fructose 6-phosphate): 39, 12
- stachyose degradation: 39, 7
- 4-hydroxybenzoate biosynthesis III (plants): 39, 8
- oleate biosynthesis I (plants): 39, 4
- BIFIDOSHUNT2: 38, 13
- androstenedione degradation: 38, 5
- androstenedione degradation II (anaerobic): 38, 5
- UTP and CTP dephosphorylation I: 37, 44
- Bifidobacterium shunt: 37, 13
- glycolysis IV (plant cytosol): 37, 20
- pyruvate fermentation to hexanol (engineered): 37, 8
- pyruvate fermentation to isobutanol (engineered): 36, 14
- formaldehyde assimilation II (assimilatory RuMP Cycle): 36, 9
- pyrimidine deoxyribonucleotides de novo biosynthesis IV: 35, 49
- fatty acid biosynthesis initiation (type I): 35, 32
- phenylethanol biosynthesis: 35, 5
- salidroside biosynthesis: 35, 5
- Spodoptera littoralis pheromone biosynthesis: 35, 7
- long chain fatty acid ester synthesis (engineered): 34, 11
- L-glutamate degradation V (via hydroxyglutarate): 34, 19
- CDP-diacylglycerol biosynthesis II: 34, 2
- CDP-diacylglycerol biosynthesis I: 34, 2
- CDP-diacylglycerol biosynthesis III: 34, 2
- 6-gingerol analog biosynthesis (engineered): 34, 5
- mitochondrial NADPH production (yeast): 33, 21
- 3-hydroxypropanoate/4-hydroxybutanate cycle: 33, 19
- pyruvate fermentation to butanol I: 33, 15
- long-chain fatty acid activation: 33, 3
- capsaicin biosynthesis: 33, 3
- wax esters biosynthesis II: 33, 3
- gamma-linolenate biosynthesis II (animals): 33, 3
- linoleate biosynthesis II (animals): 33, 3
- phosphatidylcholine acyl editing: 33, 3
- alkane biosynthesis II: 33, 3
- icosapentaenoate biosynthesis II (6-desaturase, mammals): 33, 3
- icosapentaenoate biosynthesis III (8-desaturase, mammals): 33, 3
- cardiolipin biosynthesis III: 33, 2
- cardiolipin biosynthesis II: 33, 2
- cardiolipin biosynthesis I: 33, 2
- phosphatidylethanolamine biosynthesis I: 32, 2
- poly(glycerol phosphate) wall teichoic acid biosynthesis: 31, 48
- pyrimidine deoxyribonucleotides de novo biosynthesis II: 31, 7
- dZTP biosynthesis: 31, 7
- L-isoleucine degradation I: 31, 18
- ethanol degradation IV: 30, 18
- tunicamycin biosynthesis: 30, 5
- inosine 5'-phosphate degradation: 30, 8
- adenosine nucleotides degradation II: 30, 7
- pyruvate fermentation to butanoate: 30, 14
- melibiose degradation: 30, 1
- guanosine nucleotides degradation III: 29, 8
- reductive TCA cycle I: 29, 9
- TCA cycle I (prokaryotic): 29, 12
- detoxification of reactive carbonyls in chloroplasts: 29, 4
- unsaturated, even numbered fatty acid beta-oxidation: 29, 4
- methylaspartate cycle: 28, 16
- TCA cycle VI (Helicobacter): 28, 11
- 1,3-propanediol biosynthesis (engineered): 28, 7
- butanol and isobutanol biosynthesis (engineered): 27, 15
- pyridine nucleotide cycling (plants): 27, 11
- TCA cycle IV (2-oxoglutarate decarboxylase): 27, 20
- TCA cycle VII (acetate-producers): 27, 9
- formaldehyde assimilation III (dihydroxyacetone cycle): 27, 10
- L-arabinose degradation II: 27, 5
- D-arabinose degradation V: 27, 5
- ethanol degradation III: 26, 13
- partial TCA cycle (obligate autotrophs): 26, 9
- TCA cycle V (2-oxoglutarate synthase): 26, 12
- anandamide biosynthesis I: 26, 2
- methylglyoxal degradation III: 26, 4
- D-galactose degradation IV: 26, 4
- Rubisco shunt: 25, 6
- glutaryl-CoA degradation: 25, 10
- pyruvate fermentation to butanol II (engineered): 25, 7
- 3-methylbutanol biosynthesis (engineered): 25, 9
- propanoate fermentation to 2-methylbutanoate: 25, 8
- PWY-8427: 25, 7
- petroselinate biosynthesis: 25, 10
- peptidoglycan recycling I: 24, 9
- histamine degradation: 24, 12
- hypotaurine degradation: 24, 14
- L-phenylalanine degradation III: 24, 12
- Calvin-Benson-Bassham cycle: 24, 9
- homocysteine and cysteine interconversion: 24, 7
- 10-cis-heptadecenoyl-CoA degradation (yeast): 24, 4
- 10-trans-heptadecenoyl-CoA degradation (reductase-dependent, yeast): 24, 4
- 9-cis, 11-trans-octadecadienoyl-CoA degradation (isomerase-dependent, yeast): 24, 4
- L-isoleucine biosynthesis I (from threonine): 23, 15
- gluconeogenesis I: 23, 17
- PWY-8404: 23, 9
- fatty acid alpha-oxidation I (plants): 23, 11
- alkane oxidation: 23, 11
- limonene degradation IV (anaerobic): 23, 11
- TCA cycle III (animals): 23, 12
- Entner-Doudoroff pathway III (semi-phosphorylative): 22, 7
- pyruvate fermentation to ethanol III: 22, 4
- reductive TCA cycle II: 22, 10
- pyrimidine ribonucleosides salvage I: 22, 2
- L-tyrosine degradation III: 22, 9
- L-phenylalanine degradation IV (mammalian, via side chain): 22, 15
- sitosterol degradation to androstenedione: 22, 3
- plasmalogen biosynthesis I (aerobic): 22, 2
- bacterial bioluminescence: 22, 3
- heme degradation I: 22, 3
- L-isoleucine biosynthesis III: 21, 12
- L-valine biosynthesis: 21, 12
- glycolysis V (Pyrococcus): 21, 7
- 2-oxoisovalerate decarboxylation to isobutanoyl-CoA: 21, 17
- acetylene degradation: 21, 6
- ethanolamine utilization: 21, 6
- (R)- and (S)-3-hydroxybutanoate biosynthesis (engineered): 21, 5
- 2-methylpropene degradation: 21, 5
- methyl tert-butyl ether degradation: 21, 5
- FOLATE-SYN-GS1: 21, 12
- L-valine degradation II: 21, 6
- L-leucine degradation III: 21, 6
- L-isoleucine degradation II: 21, 6
- 4-oxopentanoate degradation: 21, 7
- L-valine degradation I: 21, 28
- thyroid hormone metabolism II (via conjugation and/or degradation): 21, 2
- anandamide biosynthesis II: 21, 1
- palmitoyl ethanolamide biosynthesis: 21, 1
- glycogen degradation I: 20, 8
- aerobic respiration I (cytochrome c): 20, 15
- NAD(P)/NADPH interconversion: 20, 10
- adenine and adenosine salvage III: 20, 7
- Entner-Doudoroff pathway II (non-phosphorylative): 20, 4
- gluconeogenesis III: 20, 12
- L-methionine biosynthesis I: 20, 6
- jasmonic acid biosynthesis: 20, 4
- saponin biosynthesis II: 20, 2
- tRNA charging: 20, 23
- L-isoleucine biosynthesis IV: 19, 13
- NAD/NADP-NADH/NADPH cytosolic interconversion (yeast): 19, 14
- guanosine ribonucleotides de novo biosynthesis: 19, 4
- adenosine nucleotides degradation I: 19, 4
- purine nucleobases degradation II (anaerobic): 19, 11
- ethanol degradation I: 19, 4
- pyruvate fermentation to ethanol I: 19, 4
- TCA cycle II (plants and fungi): 19, 12
- (S)-propane-1,2-diol degradation: 19, 7
- pentose phosphate pathway (non-oxidative branch) II: 19, 5
- L-methionine biosynthesis II (plants): 19, 6
- ethylbenzene degradation (anaerobic): 19, 3
- 4-ethylphenol degradation (anaerobic): 19, 3
- fatty acid beta-oxidation (peroxisome, yeast): 19, 3
- 10-trans-heptadecenoyl-CoA degradation (MFE-dependent, yeast): 19, 3
- phenylethylamine degradation I: 19, 10
- TYR-DEG-4HPAC: 19, 10
- aerobic respiration III (alternative oxidase pathway): 19, 9
- L-methionine degradation III: 18, 12
- pyruvate fermentation to ethanol II: 18, 12
- guanosine nucleotides degradation II: 18, 4
- guanine and guanosine salvage: 18, 7
- phosphatidate biosynthesis (yeast): 18, 1
- L-tryptophan degradation VI (via tryptamine): 18, 1
- melatonin degradation II: 18, 1
- diacylglycerol and triacylglycerol biosynthesis: 18, 2
- cellulose degradation II (fungi): 17, 5
- UTP and CTP dephosphorylation II: 17, 43
- NAD salvage pathway III (to nicotinamide riboside): 17, 5
- UTP and CTP de novo biosynthesis: 17, 5
- adenosine deoxyribonucleotides de novo biosynthesis II: 17, 5
- guanosine deoxyribonucleotides de novo biosynthesis II: 17, 5
- guanosine deoxyribonucleotides de novo biosynthesis I: 17, 5
- adenosine deoxyribonucleotides de novo biosynthesis: 17, 5
- guanosine nucleotides degradation I: 17, 3
- anaerobic energy metabolism (invertebrates, cytosol): 17, 10
- L-glutamine biosynthesis III: 17, 7
- TCA cycle VIII (Chlamydia): 17, 12
- acetaldehyde biosynthesis I: 17, 4
- muropeptide degradation: 17, 1
- phosphatidate metabolism, as a signaling molecule: 17, 2
- stigma estolide biosynthesis: 17, 0
- phospholipid remodeling (phosphatidate, yeast): 17, 0
- oleate biosynthesis III (cyanobacteria): 17, 0
- palmitoleate biosynthesis III (cyanobacteria): 17, 0
- L-isoleucine biosynthesis II: 16, 15
- firefly bioluminescence: 16, 3
- ppGpp biosynthesis: 16, 3
- purine deoxyribonucleosides salvage: 16, 5
- (S)-lactate fermentation to propanoate, acetate and hydrogen: 16, 16
- sucrose biosynthesis II: 16, 8
- beta-alanine biosynthesis II: 16, 10
- purine ribonucleosides degradation: 16, 6
- xyloglucan degradation II (exoglucanase): 16, 1
- alpha-tomatine degradation: 15, 2
- linamarin degradation: 15, 2
- coumarin biosynthesis (via 2-coumarate): 15, 2
- lotaustralin degradation: 15, 2
- linustatin bioactivation: 15, 2
- neolinustatin bioactivation: 15, 2
- pyrimidine deoxyribonucleotides dephosphorylation: 15, 4
- pyrimidine deoxyribonucleotide phosphorylation: 15, 3
- adenine and adenosine salvage I: 15, 7
- incomplete reductive TCA cycle: 15, 8
- seleno-amino acid biosynthesis (plants): 15, 9
- folate transformations II: 15, 9
- oleate biosynthesis II (animals and fungi): 15, 1
- PWY-8440: 15, 5
- NADH to cytochrome bd oxidase electron transfer I: 15, 10
- peptidoglycan recycling II: 14, 2
- Fe(II) oxidation: 14, 13
- CMP phosphorylation: 14, 4
- hypoglycin biosynthesis: 14, 5
- PEPTIDOGLYCANSYN-PWY2: 14, 12
- D-galactose degradation I (Leloir pathway): 14, 6
- starch biosynthesis: 14, 6
- N10-formyl-tetrahydrofolate biosynthesis: 14, 9
- pentose phosphate pathway (non-oxidative branch): 14, 3
- starch degradation I: 13, 8
- 2-oxoglutarate decarboxylation to succinyl-CoA: 13, 15
- sucrose degradation II (sucrose synthase): 13, 7
- glucose and glucose-1-phosphate degradation: 13, 3
- UDP-N-acetyl-D-galactosamine biosynthesis II: 13, 8
- glutathione degradation (DUG pathway-yeast): 13, 3
- methylerythritol phosphate pathway I: 13, 8
- methylerythritol phosphate pathway II: 13, 8
- xanthine and xanthosine salvage: 13, 7
- adenine and adenosine salvage V: 13, 4
- purine deoxyribonucleosides degradation II: 13, 4
- purine deoxyribonucleosides degradation I: 13, 4
- nucleoside and nucleotide degradation (archaea): 13, 4
- glycerol-3-phosphate to fumarate electron transfer: 13, 3
- NADH to cytochrome bo oxidase electron transfer I: 13, 7
- L-citrulline biosynthesis: 12, 22
- sucrose degradation III (sucrose invertase): 12, 7
- UDP-N-acetyl-D-glucosamine biosynthesis II: 12, 6
- PWY-8086-GS: 12, 12
- leukotriene biosynthesis: 12, 2
- peptido-conjugates in tissue regeneration biosynthesis: 12, 2
- sucrose degradation IV (sucrose phosphorylase): 12, 4
- glycerophosphodiester degradation: 12, 2
- salinosporamide A biosynthesis: 12, 5
- fluoroacetate and fluorothreonine biosynthesis: 12, 11
- pyrimidine deoxyribonucleosides degradation: 12, 5
- fatty acid biosynthesis initiation I: 12, 25
- pyruvate decarboxylation to acetyl CoA: 11, 19
- flavin biosynthesis III (fungi): 11, 7
- succinate to chytochrome c oxidase via cytochrome c6: 11, 9
- succinate to cytochrome c oxidase via plastocyanin: 11, 9
- NAD phosphorylation and dephosphorylation: 11, 5
- pyrimidine deoxyribonucleosides salvage: 11, 4
- C4 photosynthetic carbon assimilation cycle, PEPCK type: 11, 12
- gallate degradation III (anaerobic): 11, 13
- glycogen degradation II: 11, 4
- formaldehyde assimilation I (serine pathway): 11, 9
- thiazole component of thiamine diphosphate biosynthesis II: 11, 10
- UMP biosynthesis II: 11, 8
- sucrose degradation V (sucrose alpha-glucosidase): 11, 7
- D-galacturonate degradation I: 11, 7
- pentose phosphate pathway (partial): 11, 2
- L-histidine biosynthesis: 11, 9
- L-leucine degradation I: 11, 21
- phytate degradation I: 11, 4
- mandelate degradation I: 11, 11
- 2,5-xylenol and 3,5-xylenol degradation: 11, 15
- arsenic detoxification (mammals): 11, 4
- flavin biosynthesis I (bacteria and plants): 10, 7
- poly(ribitol phosphate) wall teichoic acid biosynthesis I (B. subtilis): 10, 46
- poly(ribitol phosphate) wall teichoic acid biosynthesis II (S. aureus): 10, 46
- poly(3-O-beta-D-glucopyranosyl-N-acetylgalactosamine 1-phosphate) wall teichoic acid biosynthesis: 10, 46
- EXC-STARCH-N27: 10, 50
- NAD salvage pathway I (PNC VI cycle): 10, 9
- S-adenosyl-L-methionine salvage I: 10, 4
- PWY-6151-GS: 10, 4
- SO4ASSIM-PWY2: 10, 9
- adenine salvage: 10, 5
- glycine biosynthesis II: 10, 15
- glycine cleavage: 10, 15
- C4 photosynthetic carbon assimilation cycle, NAD-ME type: 10, 11
- reductive glycine pathway of autotrophic CO2 fixation: 10, 4
- L-glutamate degradation XI (reductive Stickland reaction): 10, 12
- L-arginine biosynthesis II (acetyl cycle): 10, 11
- UDP-N-acetylmuramoyl-pentapeptide biosynthesis II (lysine-containing): 10, 10
- UDP-N-acetylmuramoyl-pentapeptide biosynthesis I (meso-diaminopimelate containing): 10, 10
- glutathione-mediated detoxification I: 10, 7
- acrylate degradation: 10, 4
- propanoyl-CoA degradation II: 10, 4
- formaldehyde oxidation I: 10, 5
- L-cysteine biosynthesis III (from L-homocysteine): 10, 7
- tetrahydrofolate biosynthesis: 10, 7
- dTMP de novo biosynthesis (mitochondrial): 10, 7
- folate transformations I: 10, 5
- glycogen biosynthesis I (from ADP-D-Glucose): 10, 5
- dTDP-L-rhamnose biosynthesis: 10, 5
- glycogen biosynthesis III (from alpha-maltose 1-phosphate): 10, 7
- L-leucine biosynthesis: 10, 7
- m-cresol degradation: 10, 12
- retinol biosynthesis: 10, 5
- bile acid biosynthesis, neutral pathway: 10, 5
- peptidoglycan maturation (meso-diaminopimelate containing): 10, 2
- pyruvate fermentation to (R)-acetoin II: 9, 9
- flavin biosynthesis II (archaea): 9, 6
- 5'-deoxyadenosine degradation II: 9, 3
- L-proline biosynthesis I: 9, 6
- L-Ndelta-acetylornithine biosynthesis: 9, 16
- 4-aminobutanoate degradation V: 9, 13
- L-arginine degradation I (arginase pathway): 9, 12
- trehalose degradation V: 9, 4
- L-arginine degradation X (arginine monooxygenase pathway): 9, 2
- indole-3-acetate biosynthesis II: 9, 4
- glyoxylate cycle: 9, 5
- pyruvate fermentation to propanoate I: 9, 6
- UDP-N-acetyl-D-glucosamine biosynthesis I: 9, 4
- L-lysine biosynthesis II: 9, 12
- L-arginine degradation VI (arginase 2 pathway): 9, 5
- PWY-8187: 9, 5
- starch degradation III: 9, 4
- inosine-5'-phosphate biosynthesis I: 9, 5
- LNT-DEGRADATION: 9, 6
- di-trans,poly-cis-undecaprenyl phosphate biosynthesis: 9, 2
- PWY66-429: 9, 21
- pyruvate fermentation to (R)-acetoin I: 8, 10
- chitin degradation II (Vibrio): 8, 1
- chitin degradation III (Serratia): 8, 1
- aerobic respiration II (cytochrome c) (yeast): 8, 15
- NAD de novo biosynthesis I (from aspartate): 8, 5
- L-proline degradation I: 8, 11
- L-arginine biosynthesis III (via N-acetyl-L-citrulline): 8, 10
- GDP-glucose biosynthesis: 8, 3
- purine nucleobases degradation I (anaerobic): 8, 6
- L-aspartate degradation II: 8, 6
- L-glutamate degradation II: 8, 7
- (R)-cysteate degradation: 8, 6
- 2-methylcitrate cycle I: 8, 7
- 6-hydroxymethyl-dihydropterin diphosphate biosynthesis I: 8, 3
- L-lysine biosynthesis I: 8, 10
- L-lysine biosynthesis VI: 8, 9
- glutathione-mediated detoxification II: 8, 6
- felinine and 3-methyl-3-sulfanylbutan-1-ol biosynthesis: 8, 6
- UMP biosynthesis I: 8, 7
- UMP biosynthesis III: 8, 9
- thiamine salvage IV (yeast): 8, 6
- UDP-N-acetylmuramoyl-pentapeptide biosynthesis III (meso-diaminopimelate containing): 8, 7
- L-proline biosynthesis III: 8, 4
- TRPSYN-PWY2: 8, 8
- tropane alkaloids biosynthesis: 8, 7
- naringenin biosynthesis (engineered): 8, 5
- 3-hydroxypropanoate cycle: 8, 11
- hydrogen sulfide biosynthesis II (mammalian): 8, 7
- glycerol-3-phosphate shuttle: 8, 2
- glucosylglycerol biosynthesis: 8, 4
- glycerol degradation I: 8, 2
- uracil degradation I (reductive): 8, 2
- thymine degradation: 8, 2
- starch degradation V: 8, 3
- 4-deoxy-L-threo-hex-4-enopyranuronate degradation: 8, 5
- inosine-5'-phosphate biosynthesis III: 8, 5
- PWY-8448: 8, 1
- 1,3-dimethylbenzene degradation to 3-methylbenzoate: 8, 13
- 1,4-dimethylbenzene degradation to 4-methylbenzoate: 8, 13
- 3-chlorotoluene degradation II: 8, 13
- salicin biosynthesis: 8, 13
- toluene degradation to benzoate: 8, 13
- glucose degradation (oxidative): 8, 2
- L-ascorbate biosynthesis VI (engineered pathway): 8, 2
- 2-carboxy-1,4-naphthoquinol biosynthesis: 8, 10
- nitrate reduction IX (dissimilatory): 8, 5
- succinate to cytochrome bd oxidase electron transfer: 8, 5
- pyruvate fermentation to (S)-acetoin: 7, 8
- guanine and guanosine salvage II: 7, 3
- methylglyoxal degradation VI: 7, 13
- L-lysine fermentation to acetate and butanoate: 7, 14
- L-isoleucine biosynthesis V: 7, 4
- ethylene biosynthesis II (microbes): 7, 10
- L-lysine biosynthesis IV: 7, 5
- D-galactose detoxification: 7, 3
- trehalose degradation IV: 7, 3
- D-xylose degradation I: 7, 3
- indole-3-acetate biosynthesis III (bacteria): 7, 1
- indole-3-acetate biosynthesis IV (bacteria): 7, 1
- acrylonitrile degradation I: 7, 1
- L-aspartate degradation I: 7, 5
- L-aspartate biosynthesis: 7, 5
- sulfolactate degradation III: 7, 5
- coenzyme M biosynthesis II: 7, 5
- L-lysine degradation V: 7, 8
- 2-methylcitrate cycle II: 7, 6
- drosopterin and aurodrosopterin biosynthesis: 7, 3
- 6-hydroxymethyl-dihydropterin diphosphate biosynthesis IV (Plasmodium): 7, 2
- THRBIOSYN-GS: 7, 6
- PWY1ZNC-1: 7, 6
- L-ascorbate biosynthesis IV (animals, D-glucuronate pathway): 7, 1
- L-tryptophan biosynthesis: 7, 8
- benzoate biosynthesis II (CoA-independent, non-beta-oxidative): 7, 12
- myo-inositol degradation I: 7, 6
- GDP-mannose biosynthesis: 7, 5
- glucosinolate biosynthesis from homomethionine: 7, 4
- glucosinolate biosynthesis from phenylalanine: 7, 4
- glucosinolate biosynthesis from tryptophan: 7, 4
- glucosinolate biosynthesis from tyrosine: 7, 4
- S-(6-hydroxy-4-methylhexan-4-yl)-L-cysteinylglycine degradation: 7, 4
- glucosinolate biosynthesis from dihomomethionine: 7, 4
- glucosinolate biosynthesis from trihomomethionine: 7, 4
- glucosinolate biosynthesis from tetrahomomethionine: 7, 4
- glucosinolate biosynthesis from pentahomomethionine: 7, 4
- glucosinolate biosynthesis from hexahomomethionine: 7, 4
- catechol degradation to 2-hydroxypentadienoate II: 7, 8
- L-lysine degradation I: 7, 14
- L-lysine degradation X: 7, 14
- folate polyglutamylation: 7, 2
- LWP-GS: 7, 5
- streptomycin biosynthesis: 7, 4
- myo-inositol biosynthesis: 7, 1
- D-myo-inositol (1,4,5)-trisphosphate degradation: 7, 1
- phosphopantothenate biosynthesis I: 7, 5
- D-phenylglycine degradation: 7, 12
- pectin degradation II: 7, 2
- L-arabinose degradation I: 7, 3
- L-rhamnose degradation I: 7, 3
- CMP-N-acetylneuraminate biosynthesis I (eukaryotes): 7, 2
- phenylpropanoid biosynthesis: 7, 4
- methylsalicylate degradation: 7, 3
- methyl indole-3-acetate interconversion: 7, 3
- 3,8-divinyl-chlorophyllide a biosynthesis I (aerobic, light-dependent): 7, 2
- heme b biosynthesis I (aerobic): 7, 2
- 3,8-divinyl-chlorophyllide a biosynthesis III (aerobic, light independent): 7, 2
- glycerol-3-phosphate to cytochrome bo oxidase electron transfer: 7, 1
- nitrate reduction X (dissimilatory, periplasmic): 7, 1
- glycerol-3-phosphate to hydrogen peroxide electron transport: 7, 1
- choline biosynthesis III: 7, 2
- (aminomethyl)phosphonate degradation: 6, 4
- glyphosate degradation III: 6, 4
- tetrapyrrole biosynthesis I (from glutamate): 6, 7
- NADPH to cytochrome c oxidase via plastocyanin: 6, 9
- NAD phosphorylation and transhydrogenation: 6, 2
- PWY-8148: 6, 2
- nitric oxide biosynthesis II (mammals): 6, 3
- NAD salvage pathway V (PNC V cycle): 6, 4
- autoinducer AI-2 biosynthesis I: 6, 2
- autoinducer AI-2 biosynthesis II (Vibrio): 6, 2
- methylglyoxal degradation V: 6, 12
- lactate fermentation to acetate, CO2 and hydrogen (Desulfovibrionales): 6, 3
- 2'-deoxy-alpha-D-ribose 1-phosphate degradation: 6, 3
- ethylmalonyl-CoA pathway: 6, 7
- pyruvate fermentation to acetone: 6, 6
- isopropanol biosynthesis (engineered): 6, 5
- L-lysine biosynthesis V: 6, 4
- UDP-alpha-D-glucose biosynthesis I: 6, 5
- erythro-tetrahydrobiopterin biosynthesis I: 6, 2
- threo-tetrahydrobiopterin biosynthesis: 6, 2
- L-lysine biosynthesis III: 6, 6
- L-cysteine biosynthesis I: 6, 6
- S-methyl-5-thio-alpha-D-ribose 1-phosphate degradation III: 6, 6
- L-phenylalanine degradation II (anaerobic): 6, 17
- L-phenylalanine biosynthesis I: 6, 7
- L-phenylalanine degradation VI (Stickland reaction): 6, 9
- L-phenylalanine biosynthesis III (cytosolic, plants): 6, 6
- 4-aminobutanoate degradation III: 6, 11
- photorespiration: 6, 4
- photorespiration II: 6, 5
- photorespiration III: 6, 4
- glyoxylate assimilation: 6, 11
- UDP-N-acetyl-D-galactosamine biosynthesis III: 6, 2
- catechol degradation to 2-hydroxypentadienoate I: 6, 1
- 2-nitrotoluene degradation: 6, 1
- toluene degradation to 2-hydroxypentadienoate I (via o-cresol): 6, 1
- toluene degradation II (aerobic) (via 4-methylcatechol): 6, 1
- toluene degradation to 2-hydroxypentadienoate (via toluene-cis-diol): 6, 1
- pentose phosphate pathway (oxidative branch) I: 6, 4
- CDP-6-deoxy-D-gulose biosynthesis: 6, 3
- D-fructuronate degradation: 6, 4
- 3,6-anhydro-alpha-L-galactopyranose degradation: 6, 4
- biotin-carboxyl carrier protein assembly: 6, 8
- IMPSYN-HIGH-HCO3: 6, 4
- succinate fermentation to butanoate: 6, 9
- ethylene glycol degradation: 6, 10
- sorbitol biosynthesis II: 6, 2
- flavonoid biosynthesis: 6, 4
- xanthohumol biosynthesis: 6, 4
- flavonoid di-C-glucosylation: 6, 4
- chorismate biosynthesis from 3-dehydroquinate: 6, 5
- S-methyl-5-thio-alpha-D-ribose 1-phosphate degradation I: 6, 5
- THIAZOLE-SYN-GS1: 6, 9
- acyl-[acyl-carrier protein] thioesterase pathway: 6, 1
- palmitoleate biosynthesis II (plants and bacteria): 6, 1
- mycobacterial sulfolipid biosynthesis: 6, 1
- succinate to cytochrome bo oxidase electron transfer: 6, 2
- NADH to fumarate electron transfer: 6, 2
- hydrogen to fumarate electron transfer: 6, 2
- succinate to plastoquinol oxidase: 6, 2
- NAD salvage pathway II (PNC IV cycle): 5, 6
- phosphate acquisition: 5, 3
- adenosine ribonucleotides de novo biosynthesis: 5, 3
- coenzyme A biosynthesis I (prokaryotic): 5, 3
- NAD de novo biosynthesis IV (anaerobic): 5, 4
- NAD de novo biosynthesis III: 5, 4
- urea cycle: 5, 6
- chitin degradation to ethanol: 5, 7
- glycine betaine degradation I: 5, 4
- L-threonine degradation V: 5, 11
- glycine betaine degradation III: 5, 4
- cis-genanyl-CoA degradation: 5, 5
- ketogenesis: 5, 5
- PWY-8425: 5, 5
- L-ornithine biosynthesis II: 5, 4
- ammonia assimilation cycle III: 5, 6
- L-asparagine biosynthesis III (tRNA-dependent): 5, 9
- coenzyme B biosynthesis: 5, 1
- trehalose degradation I (low osmolarity): 5, 5
- nicotine biosynthesis: 5, 3
- glyphosate degradation II: 5, 1
- Salmonella enterica serotype O:54 O antigen biosynthesis: 5, 3
- tetrahydromonapterin biosynthesis: 5, 1
- preQ0 biosynthesis: 5, 1
- toxoflavin biosynthesis: 5, 3
- assimilatory sulfate reduction III: 5, 7
- L-arginine biosynthesis IV (archaebacteria): 5, 7
- L-serine biosynthesis I: 5, 4
- S-methyl-5-thio-alpha-D-ribose 1-phosphate degradation II: 5, 6
- L-tyrosine degradation V (Stickland reaction): 5, 7
- PWY-8017-2: 5, 7
- L-phenylalanine biosynthesis II: 5, 7
- L-histidine degradation V: 5, 6
- beta-alanine degradation II: 5, 3
- ethylene glycol biosynthesis (engineered): 5, 4
- mannitol cycle: 5, 2
- D-sorbitol degradation I: 5, 2
- chitin derivatives degradation: 5, 4
- mannitol degradation II: 5, 4
- nitrate reduction I (denitrification): 5, 5
- nitrate reduction VII (denitrification): 5, 5
- taurine biosynthesis I: 5, 3
- PWY-8359: 5, 4
- putrescine degradation I: 5, 13
- acrylate degradation II: 5, 4
- diethylphosphate degradation: 5, 3
- phosphatidylcholine biosynthesis I: 5, 2
- Entner-Doudoroff shunt: 5, 3
- 5-aminoimidazole ribonucleotide biosynthesis I: 5, 6
- pyrimidine ribonucleosides salvage II: 5, 2
- inosine-5'-phosphate biosynthesis II: 5, 3
- all-trans-farnesol biosynthesis: 5, 3
- spermine and spermidine degradation I: 5, 1
- L-histidine degradation III: 5, 4
- PHLOROGLUCINOL-DEG-PWY: 5, 4
- 5'-deoxyadenosine degradation I: 5, 2
- 4-nitrotoluene degradation I: 5, 11
- p-cymene degradation to p-cumate: 5, 11
- (-)-dehydrodiconiferyl alcohol degradation: 5, 11
- L-threonine degradation III (to methylglyoxal): 5, 2
- PWY-8142: 5, 0
- aromatic polyketides biosynthesis: 5, 1
- phloridzin biosynthesis: 5, 1
- flavonoid biosynthesis (in equisetum): 5, 1
- L-phenylalanine degradation V: 5, 1
- tetrahydropteridine recycling: 5, 1
- pyrimidine ribonucleosides degradation: 5, 2
- inulin degradation: 5, 3
- allantoin degradation to ureidoglycolate II (ammonia producing): 5, 2
- siroheme biosynthesis: 5, 4
- pinoresinol degradation: 5, 9
- heme b biosynthesis IV (Gram-positive bacteria): 5, 4
- fatty acid beta-oxidation III (unsaturated, odd number): 5, 1
- fatty acid beta-oxidation V (unsaturated, odd number, di-isomerase-dependent): 5, 1
- oleate beta-oxidation (isomerase-dependent, yeast): 5, 1
- oleate beta-oxidation (thioesterase-dependent, yeast): 5, 1
- oleate beta-oxidation (reductase-dependent, yeast): 5, 1
- phosphinothricin tripeptide biosynthesis: 5, 2
- phosalacine biosynthesis: 5, 2
- adenosylcobinamideGDP salvage from cobinamide II: 5, 2
- cobalamin salvage (eukaryotic): 5, 2
- thiazole component of thiamine diphosphate biosynthesis I: 5, 8
- menaquinol-7 biosynthesis: 5, 2
- menaquinol-10 biosynthesis: 5, 2
- menaquinol-11 biosynthesis: 5, 2
- menaquinol-12 biosynthesis: 5, 2
- menaquinol-13 biosynthesis: 5, 2
- photosynthesis light reactions: 5, 3
- superoxide radicals degradation: 4, 6
- PWY2: 4, 5
- PWY1: 4, 6
- nitric oxide biosynthesis I (plants): 4, 1
- reductive acetyl coenzyme A pathway I (homoacetogenic bacteria): 4, 4
- NAD biosynthesis from 2-amino-3-carboxymuconate semialdehyde: 4, 3
- 4-amino-2-methyl-5-diphosphomethylpyrimidine biosynthesis II: 4, 2
- S-adenosyl-L-methionine cycle II: 4, 2
- spermidine biosynthesis I: 4, 2
- adenine and adenosine salvage II: 4, 3
- L-carnitine degradation III: 4, 14
- protocatechuate degradation I (meta-cleavage pathway): 4, 15
- L-threonine degradation I: 4, 6
- mevalonate pathway II (archaea): 4, 4
- ketolysis: 4, 6
- isoprene biosynthesis II (engineered): 4, 4
- mevalonate pathway III (archaea): 4, 4
- mevalonate pathway IV (archaea): 4, 4
- mevalonate pathway I: 4, 4
- ammonia assimilation cycle II: 4, 2
- L-aspartate degradation II (aerobic): 4, 3
- L-aspartate degradation III (anaerobic): 4, 3
- L-ornithine biosynthesis I: 4, 4
- D-glucarate degradation II: 4, 13
- Escherichia coli serotype O:85/Salmonella enterica serotype O:17 O antigen biosynthesis: 4, 2
- Escherichia coli serotype O:1B/Salmonella enterica serotype O:42 O antigen biosynthesis: 4, 2
- 6-hydroxymethyl-dihydropterin diphosphate biosynthesis III (Chlamydia): 4, 3
- itaconate degradation: 4, 2
- L-homoserine biosynthesis: 4, 4
- sulfate activation for sulfonation: 4, 4
- assimilatory sulfate reduction II: 4, 5
- L-cysteine biosynthesis VII (from S-sulfo-L-cysteine): 4, 2
- thiamine diphosphate biosynthesis III (Staphylococcus): 4, 2
- thiamine diphosphate biosynthesis IV (eukaryotes): 4, 2
- L-methionine salvage from L-homocysteine: 4, 2
- L-homocysteine biosynthesis: 4, 6
- seleno-amino acid detoxification and volatilization I: 4, 3
- seleno-amino acid detoxification and volatilization III: 4, 3
- L-methionine degradation II: 4, 3
- dimethyl sulfide biosynthesis from methionine: 4, 3
- rosmarinic acid biosynthesis I: 4, 7
- 4-hydroxybenzoate biosynthesis I (eukaryotes): 4, 12
- L-tyrosine biosynthesis I: 4, 5
- beta-alanine degradation I: 4, 3
- 4-hydroxyphenylacetate degradation: 4, 9
- traumatin and (Z)-3-hexen-1-yl acetate biosynthesis: 4, 3
- erythritol biosynthesis I: 4, 3
- erythritol biosynthesis II: 4, 3
- N-acetylglucosamine degradation I: 4, 3
- D-sorbitol biosynthesis I: 4, 1
- sucrose biosynthesis III: 4, 1
- ammonia oxidation II (anaerobic): 4, 1
- nitrite-dependent anaerobic methane oxidation: 4, 1
- L-cysteine biosynthesis IX (Trichomonas vaginalis): 4, 5
- anthranilate degradation II (aerobic): 4, 5
- 4-hydroxy-2(1H)-quinolone biosynthesis: 4, 7
- sedoheptulose bisphosphate bypass: 4, 2
- lactose and galactose degradation I: 4, 8
- N-acetyl-D-galactosamine degradation: 4, 5
- D-galactosamine and N-acetyl-D-galactosamine degradation: 4, 5
- 5-aminoimidazole ribonucleotide biosynthesis II: 4, 5
- L-valine degradation III (oxidative Stickland reaction): 4, 2
- PWY-8184: 4, 2
- L-leucine degradation V (oxidative Stickland reaction): 4, 2
- mono-trans, poly-cis decaprenyl phosphate biosynthesis: 4, 3
- bisabolene biosynthesis (engineered): 4, 2
- L-histidine degradation I: 4, 4
- phosphopantothenate biosynthesis III (archaebacteria): 4, 3
- 4-coumarate degradation (anaerobic): 4, 10
- beta-D-glucuronide and D-glucuronate degradation: 4, 1
- maltose degradation: 4, 2
- tetrahydrofolate biosynthesis II: 4, 2
- L-lactaldehyde degradation (anaerobic): 4, 1
- FUCDEGRA-NP: 4, 1
- CMP-N-acetylneuraminate biosynthesis II (bacteria): 4, 1